Pelethosoma_sp944332155_corn_gapFilled_adapted (ParkinsonLab/Chicken_microbiome): anteiso-branched-chain fatty acid biosynthesis
Organism: an organism or community that the file does not name
31 reactions and 2 genes.

1. Butyryl-[acyl-carrier protein]:malonyl-CoA C-acyltransferase(decarboxylating, oxoacyl- and enoyl-reducing) (rxn05322_c0), EC 2.3.1.85, 2.3.1.86
   H+ + NADH + But-2-enoyl-[acyl-carrier protein] → NAD + Butyryl-ACP  (cytosol)
   Genes: k141_42_3164_1737

2. butyryl-[acyl-carrier protein]:malonyl-[acyl-carrier-protein] C-acyltransferase (decarboxylating) (rxn05346_c0), EC 2.3.1.85, 2.3.1.86
   H+ + Butyryl-ACP + Malonyl-acyl-carrierprotein- → CO2 + 3-Oxohexanoyl-[acp] + ACP  (cytosol)
   Genes: k141_42_3164_1737

3. Dodecanoyl-[acyl-carrier protein]:malonyl-CoA C-acyltransferase(decarboxylating, oxoacyl- and enoyl-reducing) (rxn05324_c0), EC 2.3.1.85, 2.3.1.86
   H+ + NADH + (2E)-Dodecenoyl-[acp] → NAD + Dodecanoyl-ACP  (cytosol)
   Genes: k141_42_3164_1737

4. dodecanoyl-[acyl-carrier-protein]:malonyl-[acyl-carrier-protein] C-acyltransferase (decarboxylating) (rxn05345_c0), EC 2.3.1.85, 2.3.1.86
   H+ + Dodecanoyl-ACP + Malonyl-acyl-carrierprotein- → CO2 + 3-oxotetradecanoyl-acp + ACP  (cytosol)
   Genes: k141_42_3164_1737

5. Dodecanoyl-[acyl-carrier-protein] hydrolase (rxn06556_c0), EC 3.1.2.21
   H2O + Dodecanoyl-ACP → H+ + ACP + ddca  (cytosol)
   Genes: k141_98_2178_301

6. (3R)-3-Hydroxybutanoyl-[acyl-carrier-protein] hydro-lyase (rxn05330_c0), EC 2.3.1.85, 2.3.1.86
   D-3-Hydroxyhexanoyl-[acp] ⇌ H2O + (2E)-Hexenoyl-[acp]  (cytosol)
   Genes: k141_42_3164_1737

7. Hexanoyl-[acyl-carrier protein]:malonyl-CoA C-acyltransferase(decarboxylating, oxoacyl- and enoyl-reducing) (rxn05326_c0), EC 2.3.1.85, 2.3.1.86
   H+ + NADH + (2E)-Hexenoyl-[acp] → NAD + Hexanoyl-ACP  (cytosol)
   Genes: k141_42_3164_1737

8. hexanoyl-[acyl-carrier protein]:malonyl-[acyl-carrier-protein] C-acyltransferase (decarboxylating) (rxn05350_c0), EC 2.3.1.85, 2.3.1.86
   H+ + Hexanoyl-ACP + Malonyl-acyl-carrierprotein- → CO2 + 3-oxooctanoyl-acp + ACP  (cytosol)
   Genes: k141_42_3164_1737

9. Hexanoyl-[acyl-carrier protein]:oxoacyl- and enoyl-reducing and thioester-hydrolysing) (rxn05357_c0), EC 2.3.1.86, 2.3.1.85
   H+ + NADPH + (2E)-Hexenoyl-[acp] → NADP + Hexanoyl-ACP  (cytosol)
   Genes: k141_42_3164_1737

10. (3R)-3-Hydroxypalmitoyl-[acyl-carrier-protein] hydro-lyase (rxn05332_c0), EC 2.3.1.85, 2.3.1.86
   R-3-hydroxypalmitoyl-acyl-carrierprotein- ⇌ H2O + (2E)-Hexadecenoyl-[acp]  (cytosol)
   Genes: k141_42_3164_1737

11. Hexadecanoyl-[acyl-carrier protein]:malonyl-CoA C-acyltransferase(decarboxylating, oxoacyl- and enoyl-reducing) (rxn05328_c0), EC 2.3.1.85, 2.3.1.86
   H+ + NADH + (2E)-Hexadecenoyl-[acp] → NAD + hexadecanoyl-acp  (cytosol)
   Genes: k141_42_3164_1737

12. Hexadecanoyl-[acyl-carrier protein:malonyl-CoA C-acyltransferase(decarboxylating, oxoacyl- and enoyl-reducing and thioester-hydrolysing) (rxn05354_c0), EC 2.3.1.86, 2.3.1.85
   H+ + NADPH + (2E)-Hexadecenoyl-[acp] → NADP + hexadecanoyl-acp  (cytosol)
   Genes: k141_42_3164_1737

13. (3R)-3-Hydroxybutanoyl-[acyl-carrier-protein] hydro-lyase (rxn05333_c0), EC 2.3.1.85, 2.3.1.86
   (R)-3-Hydroxydecanoyl-[acyl-carrier protein] ⇌ H2O + (2E)-Decenoyl-[acp]  (cytosol)
   Genes: k141_42_3164_1737

14. Decanoyl-[acyl-carrier protein]:malonyl-CoA C-acyltransferase(decarboxylating, oxoacyl- and enoyl-reducing) (rxn05327_c0), EC 2.3.1.85, 2.3.1.86
   H+ + NADH + (2E)-Decenoyl-[acp] → NAD + Decanoyl-ACP  (cytosol)
   Genes: k141_42_3164_1737

15. Decanoyl-[acyl-carrier protein]:malonyl-[acyl-carrier-protein] C-acyltransferase (decarboxylating) (rxn05348_c0), EC 2.3.1.85, 2.3.1.86
   H+ + Decanoyl-ACP + Malonyl-acyl-carrierprotein- → CO2 + 3-oxododecanoyl-acp + ACP  (cytosol)
   Genes: k141_42_3164_1737

16. fatty-acyl-ACP hydrolase (rxn08433_c0), EC 3.1.2.14
   H2O + Decanoyl-ACP → H+ + ACP + Decanoate  (cytosol)

17. Decanoyl-[acyl-carrier protein]:malonyl-CoA C-acyltransferase(decarboxylating, oxoacyl- and enoyl-reducing and thioester-hydrolysing) (rxn05356_c0), EC 2.3.1.86, 2.3.1.85
   H+ + NADPH + (2E)-Decenoyl-[acp] → NADP + Decanoyl-ACP  (cytosol)
   Genes: k141_42_3164_1737

18. (3R)-3-Hydroxybutanoyl-[acyl-carrier-protein] hydro-lyase (rxn05334_c0), EC 2.3.1.85, 2.3.1.86
   (R)-3-Hydroxyoctanoyl-[acyl-carrier protein] → H2O + (2E)-Octenoyl-[acp]  (cytosol)
   Genes: k141_42_3164_1737

19. Octanoyl-[acyl-carrier protein]:malonyl-CoA C-acyltransferase(decarboxylating, oxoacyl- and enoyl-reducing) (rxn05325_c0), EC 2.3.1.85, 2.3.1.86
   H+ + NADH + (2E)-Octenoyl-[acp] → NAD + Octanoyl-ACP  (cytosol)
   Genes: k141_42_3164_1737

20. Octanoyl-[acyl-carrier protein]:malonyl-[acyl-carrier-protein] C-acyltransferase (decarboxylating) (rxn05343_c0), EC 2.3.1.85, 2.3.1.86
   H+ + Octanoyl-ACP + Malonyl-acyl-carrierprotein- → CO2 + 3-oxodecanoyl-acp + ACP  (cytosol)
   Genes: k141_42_3164_1737

21. fatty-acyl-ACP hydrolase (rxn08438_c0), EC 3.1.2.14
   H2O + Octanoyl-ACP → H+ + ACP + octanoate  (cytosol)

22. Octanoyl-[acyl-carrier protein]:malonyl-CoA C-acyltransferase(decarboxylating, oxoacyl- and enoyl-reducing and thioester-hydrolysing) (rxn05352_c0), EC 2.3.1.86, 2.3.1.85
   H+ + NADPH + (2E)-Octenoyl-[acp] → NADP + Octanoyl-ACP  (cytosol)
   Genes: k141_42_3164_1737

23. (3R)-3-Hydroxypalmitoyl-[acyl-carrier-protein] hydro-lyase (rxn05335_c0), EC 2.3.1.85, 2.3.1.86
   HMA ⇌ H2O + (2E)-Tetradecenoyl-[acp]  (cytosol)
   Genes: k141_42_3164_1737

24. Tetradecanoyl-[acyl-carrier protein]:malonyl-CoA C-acyltransferase(decarboxylating, oxoacyl- and enoyl-reducing) (rxn05323_c0), EC 2.3.1.85, 2.3.1.86
   H+ + NADH + (2E)-Tetradecenoyl-[acp] → NAD + Myristoyl-ACP  (cytosol)
   Genes: k141_42_3164_1737

25. Tetradecanoyl-[acyl-carrier protein]:malonyl-[acyl-carrier-protein] C-acyltransferase (decarboxylating) (rxn05344_c0), EC 2.3.1.85, 2.3.1.86
   H+ + Myristoyl-ACP + Malonyl-acyl-carrierprotein- → CO2 + 3-oxohexadecanoyl-acp + ACP  (cytosol)
   Genes: k141_42_3164_1737

26. fatty-acyl-ACP hydrolase (rxn08434_c0), EC 3.1.2.14
   H2O + Myristoyl-ACP → H+ + ACP + Myristic acid  (cytosol)

27. Tetradecanoyl-[acyl-carrier protein]:malonyl-CoA C-acyltransferase(decarboxylating, oxoacyl- and enoyl-reducing and thioester-hydrolysing) (rxn05351_c0), EC 2.3.1.86, 2.3.1.85
   H+ + NADPH + (2E)-Tetradecenoyl-[acp] → NADP + Myristoyl-ACP  (cytosol)
   Genes: k141_42_3164_1737

28. Acyl-[acyl-carrier-protein]:malonyl-[acyl-carrier-protein] C-acyltransferase (decarboxylating) (rxn05347_c0), EC 2.3.1.85, 2.3.1.86
   H+ + Malonyl-acyl-carrierprotein- + Acetyl-ACP → CO2 + Acetoacetyl-ACP + ACP  (cytosol)
   Genes: k141_42_3164_1737

29. Dodecanoyl-[acyl-carrier protein]: malonyl-CoA C-acyltransferase(decarboxylating, oxoacyl- and enoyl-reducing and thioester-hydrolysing) (rxn05355_c0), EC 2.3.1.86, 2.3.1.85
   H+ + NADPH + (2E)-Dodecenoyl-[acp] → NADP + Dodecanoyl-ACP  (cytosol)
   Genes: k141_42_3164_1737

30. fatty-acyl-ACP hydrolase (rxn09456_c0), EC 3.1.2.14
   H2O + Octadecanoyl-ACP → H+ + ACP + ocdca  (cytosol)

31. RXN-9548 (rxn34724_c0), EC 3.1.2.14
   H2O + Stearoyl-[acyl-carrier protein] → H+ + ACP + ocdca  (cytosol)

Genes: k141_42_3164_1737, k141_98_2178_301